Pentose phosphate pathway in an organism or community that the file does not name
Subsystem of Tepidimicrobiaceae_MAG_08_testmultiplegenomes (TheMEMOLab/SalmonMicrobialGenomeAtlas_SMGA), a genome-scale metabolic model of an organism or community that the file does not name. It holds 8 reactions and 8 genes.
The model file names no subsystems; reactions are grouped by the subsystem or pathway that their identifiers have in BiGG, VMH, KEGG or MetaCyc, so a group may be only a fragment of its pathway.

1. ATP D ribose 5 phosphotransferase (R_rxn00772), EC 2.7.1.15
   ATP + D-Ribose -> H+ + ADP + Alpha-D-Ribose 5-phosphate  (cytosol)
   Genes: Tepidimicrobiaceae_MAG_08__testmultiplegenomes.RAST.CDS.587

2. ATP D ribose 5 phosphate diphosphotransferase (R_rxn00770), EC 2.7.6.1
   ATP + Alpha-D-Ribose 5-phosphate <-> H+ + AMP + 5-Phospho-alpha-D-ribose 1-diphosphate  (cytosol)
   Genes: Tepidimicrobiaceae_MAG_08__testmultiplegenomes.RAST.CDS.501

3. D ribose 5 phosphate aldose ketose isomerase (R_rxn00777), EC 5.3.1.6
   Alpha-D-Ribose 5-phosphate <-> D-Ribulose 5-phosphate  (cytosol)
   Genes: Tepidimicrobiaceae_MAG_08__testmultiplegenomes.RAST.CDS.1258

4. D Ribulose 5 phosphate 3 epimerase (R_rxn01116), EC 5.1.3.1
   D-Ribulose 5-phosphate <-> D-Xylulose 5-phosphate  (cytosol)
   Genes: Tepidimicrobiaceae_MAG_08__testmultiplegenomes.RAST.CDS.874

5. Sedoheptulose 7 phosphate D glyceraldehyde 3 phosphate glycolaldehyde transferase (R_rxn01200), EC 2.2.1.1
   Glyceraldehyde 3-phosphate + Sedoheptulose 7-phosphate <-> Alpha-D-Ribose 5-phosphate + D-Xylulose 5-phosphate  (cytosol)
   Genes: Tepidimicrobiaceae_MAG_08__testmultiplegenomes.RAST.CDS.1704 or Tepidimicrobiaceae_MAG_08__testmultiplegenomes.RAST.CDS.1705

6. 2 deoxy D ribose 5 phosphate acetaldehyde lyase D glyceraldehyde 3 phosphate forming (R_rxn00784), EC 4.1.2.4
   2-Deoxy-D-ribose 5-phosphate <-> Acetaldehyde + Glyceraldehyde 3-phosphate  (cytosol)
   Genes: Tepidimicrobiaceae_MAG_08__testmultiplegenomes.RAST.CDS.1086

7. sedoheptulose 7 phosphate D glyceraldehyde 3 phosphate glyceronetransferase (R_rxn01333), EC 2.2.1.2
   Glyceraldehyde 3-phosphate + Sedoheptulose 7-phosphate <-> D-Fructose 6-phosphate + D-Erythrose 4-phosphate  (cytosol)
   Genes: Tepidimicrobiaceae_MAG_08__testmultiplegenomes.RAST.CDS.1475

8. R02750 (R_rxn01987), EC 2.7.1.15
   H+ + ADP + 2-Deoxy-D-ribose 5-phosphate <-> ATP + Deoxyribose  (cytosol)
   Genes: Tepidimicrobiaceae_MAG_08__testmultiplegenomes.RAST.CDS.587

Genes: Tepidimicrobiaceae_MAG_08__testmultiplegenomes.RAST.CDS.501, Tepidimicrobiaceae_MAG_08__testmultiplegenomes.RAST.CDS.587, Tepidimicrobiaceae_MAG_08__testmultiplegenomes.RAST.CDS.1258, Tepidimicrobiaceae_MAG_08__testmultiplegenomes.RAST.CDS.1086, Tepidimicrobiaceae_MAG_08__testmultiplegenomes.RAST.CDS.874, Tepidimicrobiaceae_MAG_08__testmultiplegenomes.RAST.CDS.1704, Tepidimicrobiaceae_MAG_08__testmultiplegenomes.RAST.CDS.1705, Tepidimicrobiaceae_MAG_08__testmultiplegenomes.RAST.CDS.1475